Cardiolipin Biosynthesis CL(10:0/i-14:0/a-15:0/22:0) (SMP0181193, PW182885)

Organism: Homo sapiens
Category: Metabolite Pathway / Metabolic

Description:
Cardiolipin (CL) is an important component of the inner mitochondrial membrane where it constitutes about 20% of the total lipid composition. It is essential for the optimal function of numerous enzymes that are involved in mitochondrial energy metabolism (Wikipedia). Cardiolipin biosynthesis occurs mainly in the mitochondria, but there also exists an alternative synthesis route for CDP-diacylglycerol that takes place in the endoplasmic reticulum. This second route may supplement this pathway. All membrane-localized enzymes are coloured dark green in the image. First, dihydroxyacetone phosphate (or glycerone phosphate) from glycolysis is used by the cytosolic enzyme glycerol-3-phosphate dehydrogenase [NAD(+)] to synthesize sn-glycerol 3-phosphate. Second, the mitochondrial outer membrane enzyme glycerol-3-phosphate acyltransferase esterifies an acyl-group to the sn-1 position of sn-glycerol 3-phosphate to form 1-acyl-sn-glycerol 3-phosphate (lysophosphatidic acid or LPA). Third, the enzyme 1-acyl-sn-glycerol-3-phosphate acyltransferase converts LPA into phosphatidic acid (PA or 1,2-diacyl-sn-glycerol 3-phosphate) by esterifying an acyl-group to the sn-2 position of the glycerol backbone. PA is then transferred to the inner mitochondrial membrane to continue cardiolipin synthesis. Fourth, magnesium-dependent phosphatidate cytidylyltransferase catalyzes the conversion of PA into CDP-diacylglycerol. Fifth, CDP-diacylglycerol--glycerol-3-phosphate 3-phosphatidyltransferase synthesizes phosphatidylglycerophosphate (PGP). Sixth, phosphatidylglycerophosphatase and protein-tyrosine phosphatase dephosphorylates PGP to form phosphatidylglycerol (PG). Last, cardiolipin synthase catalyzes the synthesis of cardiolipin by transferring a phosphatidyl group from a second CDP-diacylglycerol to PG. It requires a divalent metal cation cofactor.

Reactions among these elements:
1. Dihydroxyacetone phosphate + NADH => Glycerol 3-phosphate + NAD; catalyst: Glycerol-3-phosphate dehydrogenase [NAD(+)], cytoplasmic (GPD1)
2. Decanoyl-CoA + Glycerol 3-phosphate => Coenzyme A + LysoPA(10:0/0:0); catalyst: Glycerol-3-phosphate acyltransferase (GPAM), glycerol-3-phosphate acyltransferase
3. LysoPA(10:0/0:0) + Isotetradecanoyl-CoA => Coenzyme A + PA(10:0/i-14:0); catalyst: 1-Acyl-sn-glycerol-3-phosphate acyltransferase epsilon

Proteins:
Glycerol-3-phosphate dehydrogenase [NAD(+)], cytoplasmic (GPD1, P21695); 1-Acyl-sn-glycerol-3-phosphate acyltransferase epsilon (AGPAT5, Q9NUQ2); Phosphatidate cytidylyltransferase 2 (CDS2, O95674); CDP-diacylglycerol--glycerol-3-phosphate 3-phosphatidyltransferase, mitochondrial (PGS1, Q32NB8); Phosphatidylglycerophosphatase and protein-tyrosine phosphatase 1 (PTPMT1, Q8WUK0); Cardiolipin synthase (CRLS1, Q9UJA2); Glycerol-3-phosphate acyltransferase

Genes in the diagram:
GPAM

Metabolites:
Coenzyme A; Cytidine monophosphate; Cytidine triphosphate; Decanoyl-CoA; Dihydroxyacetone phosphate; Glycerol 3-phosphate; Hydrogen Ion; Isotetradecanoyl-CoA; LysoPA(10:0/0:0); NAD; NADH; PA(10:0/i-14:0); PG(16:0/16:0); Phosphate; Pyrophosphate; Water

References:
PMID 16678169, PMID 21173190, PMID 22409430, PMID 18238778, PMID 16460752, PMID 24549054, PMID 7772607, PMID 14702039, PMID 17974005